Prostaglandin biosynthesis in Homo sapiens
Subsystem of blankName (kaist-sbml/BtaSBML2964), a genome-scale metabolic model of Homo sapiens. It holds 71 reactions and 50 genes.

- arachidonate + 2 O2 -> prostaglandin G2 in the endoplasmic reticulum. Arachidonate:oxygen oxidoreductase (EC 1.14.99.1), encoded by PTGS2 or PTGS1. PMID 4521806, 4776443. KEGG R01590; MetaNetX MNXR124630.
- 2 H+ + prostaglandin G2 -> H2O + prostaglandin H2 in the endoplasmic reticulum. MAR01307 (EC 1.14.99.1), encoded by PTGS2 or PTGS1. PMID 4514999. MetaNetX MNXR124631.
- prostaglandin H2 -> prostaglandin I2 in the endoplasmic reticulum. (5Z,13E)-(15S)-9alpha,11alpha-Epidioxy-15-hydroxyprosta-5,13- dienoate 6-isomerase (EC 5.3.99.4), encoded by PTGIS. PMID 15115769. Rhea 23581, 23580; KEGG R02267; MetaNetX MNXR107419.
- 6-oxo-prostaglandin F1alpha <-> H2O + prostaglandin I2 in the endoplasmic reticulum. MAR01310, no gene assigned. PMID 10534257. KEGG R03521; MetaNetX MNXR103762.
- prostaglandin H2 -> thromboxane A2 in the endoplasmic reticulum. (5Z,13E)-(15S)-9alpha,11alpha-Epidioxy-15-hydroxyprosta-5,13-thromboxane-A2-isomerase (EC 5.3.99.5), encoded by TBXAS1. PMID 7925341, 11465543. Rhea 17138, 17137; KEGG R02268; MetaNetX MNXR107420.
- H2O + thromboxane A2 <-> thromboxane B2 in the endoplasmic reticulum. MAR01315, no gene assigned. KEGG R03878; MetaNetX MNXR108496.
- 11-dehydro-thromboxane B2 + H+ + NADH <-> NAD+ + thromboxane B2 in the cytosol. NAD Dependent 11-Hydroxythromboxane B2 Dehydrogenase, no gene assigned. Rhea 52315, 52312; KEGG R05060; MetaNetX MNXR109296.
- 6-oxo-prostaglandin E1 + H+ + NADH <-> 6-oxo-prostaglandin F1alpha + NAD+ in the cytosol. MAR01319, no gene assigned.
- 6-oxo-prostaglandin F1alpha <-> H2O + prostaglandin I2 in the cytosol. MAR01318, no gene assigned. KEGG R03521; MetaNetX MNXR103762.
- 6-oxo-prostaglandin F1alpha + 2 H+ + 2 NADH <-> H2O + 2 NAD+ + prostaglandin F1alpha in the cytosol. MAR01320, no gene assigned.
- H2O + prostaglandin A2 <-> prostaglandin E2 in the cytosol. MAR01321 (EC 4.2.1.-), encoded by RPP14 or SCARF2. PMID 10200320, 234423. Rhea 50539, 50536; KEGG R02583; MetaNetX MNXR107594.
- H2O + prostaglandin B2 <-> prostaglandin E2 in the cytosol. MAR01324, no gene assigned. PMID 11447235. MetaNetX MNXR103603.
- H2O + prostaglandin-PGE2-glyceryl ester <-> glycerol + H+ + prostaglandin E2 in the cytosol. MAR01341 (EC 3.1.-.-), no gene assigned. PMID 11447235.
- H2O + prostaglandin-PGE2-1-glyceryl ester <-> glycerol + H+ + prostaglandin E2 in the cytosol. MAR01342 (EC 3.1.-.-), no gene assigned. PMID 11447235. MetaNetX MNXR103601.
- H2O + prostaglandin-PGE2-3-glyceryl ester <-> glycerol + H+ + prostaglandin E2 in the cytosol. MAR01343 (EC 3.1.-.-), no gene assigned. PMID 11447235. MetaNetX MNXR103602.
- 2-arachidonoylglycerol + H2O <-> arachidonate + glycerol + H+ in the cytosol. MAR01347 (EC 3.5.1.99), encoded by FAAH. PMID 12023533, 11585048. MetaNetX MNXR103699.
- arachidonate + ethanolamine -> anandamide + H2O in the cytosol. fatty acylamide amidohydrolase (EC 3.5.1.99), encoded by FAAH. PMID 11585048, 12023533, 12060782, 11585048. KEGG R09536; MetaNetX MNXR103590.
- arachidonate + O2 -> 8-peroxy-(5Z,9E,11Z,14Z)-eicosatetraenoate + H+ in the cytosol. MAR01355, no gene assigned. PMID 2123555.
- 8-peroxy-(5Z,9E,11Z,14Z)-eicosatetraenoate + ascorbate + O2 -> 5,9-cyclo-6,8-cycloperoxy-12-hydroperoxy-(10E,14Z)-eicosadienoate + monodehydroascorbate in the cytosol. MAR01356, no gene assigned. PMID 2123555.
- 5,9-cyclo-6,8-cycloperoxy-12-hydroperoxy-(10E,14Z)-eicosadienoate + 2 ascorbate -> 5,9-cyclo-6,8,12-trihydroxy-(10E,14Z)-eicosadienoic acid + 2 dehydroascorbic acid + H2O in the cytosol. MAR01357, no gene assigned. PMID 2123555.
- arachidonate + O2- -> 9-peroxy-(5Z,7E,11Z,14Z)-eicosatetraenoate + H+ in the cytosol. MAR01358, no gene assigned. PMID 2123555.
- 9-peroxy-(5Z,7E,11Z,14Z)-eicosatetraenoate + ascorbate + O2 -> 9,11-cycloperoxy-5-hydroperoxy-(6E,14Z)-eicosadienoate + monodehydroascorbate in the cytosol. MAR01359, no gene assigned. PMID 2123555.
- 9,11-cycloperoxy-5-hydroperoxy-(6E,14Z)-eicosadienoate + 2 ascorbate -> 5,9,11-trihydroxyprosta-(6E,14Z)-dien-1-oate + 2 dehydroascorbic acid + H2O in the cytosol. MAR01360, no gene assigned. PMID 2123555.
- arachidonate + O2- -> 11-peroxy-(5Z,8Z,12E,14Z)-eicosatetraenoate + H+ in the cytosol. MAR01361, no gene assigned. PMID 2123555.
- 11-peroxy-(5Z,8Z,12E,14Z)-eicosatetraenoate + ascorbate + O2 -> 9,11-cycloperoxy-15-hydroperoxy-(5Z,13E)-eicosadienoate + monodehydroascorbate in the cytosol. MAR01362, no gene assigned. PMID 2123555.
- 9,11,15-trihydroxyprosta-(5Z,13E)-dien-1-oate + H2O <-> 9,11-cycloperoxy-15-hydroperoxy-(5Z,13E)-eicosadienoate + 4 H+ in the cytosol. MAR01363, no gene assigned. PMID 2123555.
- arachidonate + O2- -> 12-peroxy-(5Z,8Z,10E,14Z)-eicosatetraenoate + H+ in the cytosol. MAR01364, no gene assigned. PMID 2123555.
- 12-peroxy-(5Z,8Z,10E,14Z)-eicosatetraenoate + ascorbate + O2 -> 11,15-cyclo-12,14-cycloperoxy-8-hydroperoxy-(5Z,9E)-eicosadienoate + monodehydroascorbate in the cytosol. MAR01365, no gene assigned. PMID 2123555.
- 11,15-cyclo-12,14-cycloperoxy-8-hydroperoxy-(5Z,9E)-eicosadienoate + 4 H+ <-> 11,15-cyclo-8,12,14-trihydroxy-(5Z,9E)-eicosadienoic acid + H2O in the cytosol. MAR01366, no gene assigned. PMID 2123555.
- prostaglandin A2 <-> prostaglandin C2 in the cytosol. MAR01322 (EC 5.3.-.-), no gene assigned. PMID 234423. Rhea 50543, 50540; KEGG R05056; MetaNetX MNXR103969.
- prostaglandin B2 <-> prostaglandin C2 in the cytosol. MAR01323 (EC 5.3.3.9), no gene assigned. PMID 234423. Rhea 50547, 50544; KEGG R05057; MetaNetX MNXR103970.
- 15-keto-prostaglandin F2alpha + H+ + NADH <-> NAD+ + prostaglandin F2alpha in the cytosol. (5Z,13E)-(15S)-9alpha,11alpha,15-Trihydroxyprosta-5,13-dienoate:NAD+ 15-oxidoreductase, no gene assigned. KEGG R02683; MetaNetX MNXR107665.
- NAD+ + prostaglandin F2alpha -> H+ + NADH + prostaglandin H2 in the cytosol. MAR01325 (EC 1.1.1.188), encoded by AKR1C3. KEGG R02264; MetaNetX MNXR107416.
- prostaglandin H2 -> prostaglandin E2 in the cytosol. (5Z,13E)-(15S)-9alpha,11alpha-epidioxy-15-hydroxyprosta-5,13- dienoate E-isomerase (EC 5.3.99.3), encoded by PTGES3 or PTGES2 or PTGES. PMID 10922363. Rhea 12894, 12893; KEGG R02265; MetaNetX MNXR107417.
- prostaglandin H2 -> prostaglandin D2 in the cytosol. (5Z,13E)-(15S)-9alpha,11alpha-epidioxy-15-hydroxyprosta-5,13- dienoate D-isomerase (EC 5.3.99.2), encoded by PTGDS or HPGDS. Rhea 10601, 10600; KEGG R02266; MetaNetX MNXR107418.
- H+ + NADPH + prostaglandin D2 <-> NADP+ + prostaglandin F2alpha in the cytosol. (5Z,13E)-(15S)-9alpha,11alpha,15-trihydroxyprosta-5,13-dienoate:NADP+ 11-oxidoreductase (EC 1.1.1.188), encoded by AKR1C3. Rhea 10143, 10140; KEGG R02684; MetaNetX MNXR107666.
- NADP+ + prostaglandin F2alpha -> H+ + NADPH + prostaglandin H2 in the cytosol. MAR01326 (EC 1.1.1.188), encoded by AKR1C3. PMID 12543809, 7948008. Rhea 45313, 45312; KEGG R02264; MetaNetX MNXR107416.
- 12(S)-HHT + H+ + malonic-dialdehyde <-> prostaglandin H2 in the cytosol. MAR01339 (EC 5.3.99.5), encoded by TBXAS1. PMID 6812567, 6440597, 11097184, 6440597. MetaNetX MNXR103501.
- NADP+ + prostaglandin F2alpha -> H+ + NADPH + prostaglandin E2 in the cytosol. (5Z,13E)-(15S)-9alpha,11alpha,15-trihydroxyprosta-5,13-dienoate:NADP+ 9-oxidoreductase (EC 1.1.1.184, 1.1.1.189), encoded by DHRS4 or CBR1 or CBR3 or AKR1C3. Rhea 24509, 24508; KEGG R02581; MetaNetX MNXR107593.
- H2O + prostaglandin J2 <-> prostaglandin D2 in the cytosol. MAR01332, no gene assigned. PMID 9755286, 10200320, 10200320, 11786541, 8521498, 8521498, 11786541. Rhea 50559, 50556; KEGG R02801; MetaNetX MNXR103606, MNXR107733.
- 15-deoxy-PGD2 + H2O <-> prostaglandin D2 in the cytosol. MAR01334, no gene assigned. PMID 8521498, 11786541. MetaNetX MNXR103895.
- 15-dehydro-prostaglandin D2 + H+ + NADPH <-> NADP+ + prostaglandin D2 in the cytosol. (5Z,13E)-(15S)-9alpha,15-dihydroxy-11-oxoprosta-5,13-dienoate:NADP+ 15-oxidoreductase, no gene assigned. KEGG R02800; MetaNetX MNXR107732.
- 15-deoxy-delta-12,14-PGD2 + H2O <-> prostaglandin D2 in the cytosol. MAR01338, no gene assigned.
- 9-deoxy-delta12-PGD2 + H2O <-> 2 H+ + prostaglandin D2 in the cytosol. MAR01383, no gene assigned. PMID 9755286. MetaNetX MNXR103953.
- H2O + prostaglandin J2 <-> prostaglandin D2 in the endoplasmic reticulum. MAR01333, no gene assigned. PMID 9755286, 10200320, 10200320, 11786541, 8521498, 8521498, 11786541. Rhea 50559, 50556; KEGG R02801; MetaNetX MNXR103606, MNXR107733.
- delta-12-prostaglandin J2 + H2O <-> prostaglandin D2 in the endoplasmic reticulum. MAR01335, no gene assigned. PMID 9755286. KEGG R02801; MetaNetX MNXR103947.
- 13,14-dihydro-15-keto-PGD2 <-> 15-dehydro-prostaglandin D2 + 2 H+ in the cytosol. MAR01337, no gene assigned.
- 15-oxo-prostaglandin E2-glyceryl ester + H+ + NADPH <-> NADP+ + prostaglandin-PGE2-glyceryl ester in the cytosol. MAR01344 (EC 1.1.1.141), encoded by HPGD.
- H2O + prostaglandin-PGB2-glyceryl ester <-> prostaglandin-PGE2-glyceryl ester in the cytosol. MAR01345, no gene assigned. PMID 11447235. MetaNetX MNXR103604.
- 1-lyso-2-arachidonoyl-phosphatidate + H2O <-> 2-arachidonoylglycerol + Pi in the cytosol. MAR01352 (EC 3.1.3.4), encoded by PLPP1 or LPIN2 or PLPPR2 or PLPPR4 or PLPPR3 or LPIN3 or LPIN1 or PLPP2 or PLPP5 or PLPP3 or PLPP4. PMID 11641243. MetaNetX MNXR103600.
- 2-arachidonoylglycerol + O2 -> 12-hydroperoxyeicosatetraenoate-glyceryl-ester in the cytosol. MAR01350 (EC 1.14.99.1), encoded by PTGS2 or PTGS1. PMID 12244105. MetaNetX MNXR103599.
- GSH + prostaglandin A2 <-> S-(PGA2)-glutathione in the cytosol. MAR01370 (EC 2.5.1.18), encoded by MGST1 or GSTO2 or GSTP1 or MGST2 or GSTT2 or GSTZ1 or GSTT2B or GSTM1 or GSTM5 or GSTM3 or MGST3 or PTGES or GSTO1 or HPGDS or GSTM4 or GSTA4 or GSTA3 or GSTA5 or GSTK1 or GSTM2 or GSTA1 or GSTA2. PMID 9755286. MetaNetX MNXR103959.
- 15-deoxy-delta-12,14-PGJ2 + H2O <-> delta-12-prostaglandin J2 in the cytosol. MAR01374, no gene assigned. KEGG R07067; MetaNetX MNXR110775.
- delta-12-prostaglandin J2 <-> prostaglandin J2 in the cytosol. MAR01373, no gene assigned. KEGG R05058; MetaNetX MNXR103894.
- GSH + prostaglandin J2 <-> S-(PGJ2)-glutathione in the cytosol. MAR01367 (EC 1.1.1.188, 2.5.1.18), encoded by MGST1 or GSTO2 or GSTP1 or MGST2 or GSTT2 or GSTZ1 or GSTT2B or GSTM1 or GSTM5 or GSTM3 or MGST3 or PTGES or GSTO1 or HPGDS or GSTM4 or GSTA4 or GSTA3 or GSTA5 or AKR1C3 or GSTK1 or GSTM2 or GSTA1 or GSTA2. PMID 9755286, 9755286. MetaNetX MNXR103951.
- 15-deoxy-prostaglandin J2 + H2O <-> prostaglandin J2 in the cytosol. MAR01375, no gene assigned. PMID 10200320, 8521498, 11786541. MetaNetX MNXR103607.
- 15-deoxy-prostaglandin J2 + H2O <-> delta-12-prostaglandin J2 in the cytosol. MAR01376, no gene assigned. PMID 11786541, 8521498, 11786541, 8521498. MetaNetX MNXR103896.
- delta-12-prostaglandin J2 + GSH <-> S-(9-deoxy-delta9,12-PGD2)-glutathione in the cytosol. MAR01379 (EC 2.5.1.18), encoded by MGST1 or GSTO2 or GSTP1 or MGST2 or GSTT2 or GSTZ1 or GSTT2B or GSTM1 or GSTM5 or GSTM3 or MGST3 or PTGES or GSTO1 or HPGDS or GSTM4 or GSTA4 or GSTA3 or GSTA5 or GSTK1 or GSTM2 or GSTA1 or GSTA2. PMID 9755286. MetaNetX MNXR103952.
- H+ + NADPH + S-(9-deoxy-delta9,12-PGD2)-glutathione <-> NADP+ + S-(11-OH-9-deoxy-delta9,12-PGD2)-glutathione in the cytosol. MAR01382 (EC 1.1.1.188), encoded by AKR1C3. PMID 9755286. MetaNetX MNXR103954.
- 9-deoxy-delta12-PGD2 + GSH <-> S-(9-deoxy-delta12-PGD2)-glutathione in the cytosol. MAR01384 (EC 2.5.1.18), encoded by MGST1 or GSTO2 or GSTP1 or MGST2 or GSTT2 or GSTZ1 or GSTT2B or GSTM1 or GSTM5 or GSTM3 or MGST3 or PTGES or GSTO1 or HPGDS or GSTM4 or GSTA4 or GSTA3 or GSTA5 or GSTK1 or GSTM2 or GSTA1 or GSTA2. PMID 9755286. MetaNetX MNXR103950.
- H+ + NADPH + S-(9-deoxy-delta12-PGD2)-glutathione <-> NADP+ + S-(11-hydroxy-9-deoxy-delta12-PGD2)-glutathione in the cytosol. MAR01387 (EC 1.1.1.188), encoded by AKR1C3. PMID 9755286. MetaNetX MNXR103955.
- dihomo-gamma-linolenate + O2 -> 15-HpETrE in the cytosol. MAR01388 (EC 1.13.11.33), encoded by ALOX15 or ALOX15B.
- 15(S)-HETrE + H2O <-> 15-HpETrE + 2 H+ in the cytosol. MAR01389, no gene assigned. PMID 10617998, 1329675. MetaNetX MNXR103972.
- dihomo-gamma-linolenate + 2 O2 -> prostaglandin G1 in the cytosol. MAR01390 (EC 1.14.99.1), encoded by PTGS2 or PTGS1. PMID 9115911, 9732298. MetaNetX MNXR103973.
- dihomo-gamma-linolenate + 2 O2 -> prostaglandin G1 in the endoplasmic reticulum. MAR01391 (EC 1.14.99.1), encoded by PTGS2 or PTGS1. PMID 9115911, 9732298. MetaNetX MNXR103973.
- 2 H+ + prostaglandin G1 <-> H2O + prostaglandin H1 in the endoplasmic reticulum. MAR01393 (EC 1.14.99.1), encoded by PTGS2 or PTGS1.
- H2O + prostaglandin A1 <-> prostaglandin E1 in the cytosol. MAR01395 (EC 4.2.1.-), encoded by RPP14 or SCARF2. PMID 234423. Rhea 50551, 50548; MetaNetX MNXR103971.
- prostaglandin E1 <-> prostaglandin H1 in the cytosol. MAR01394 (EC 5.3.99.3), encoded by PTGES3 or PTGES2 or PTGES. PMID 9732298, 9115911. Rhea 50439, 50436; MetaNetX MNXR103985.
- GSH + prostaglandin A1 <-> S-(PGA1)-glutathione in the cytosol. MAR01398 (EC 2.5.1.18), encoded by MGST1 or GSTO2 or GSTP1 or MGST2 or GSTT2 or GSTZ1 or GSTT2B or GSTM1 or GSTM5 or GSTM3 or MGST3 or PTGES or GSTO1 or HPGDS or GSTM4 or GSTA4 or GSTA3 or GSTA5 or GSTK1 or GSTM2 or GSTA1 or GSTA2. PMID 9755286. MetaNetX MNXR103961.
- prostaglandin A1 <-> prostaglandin C1 in the cytosol. MAR01401 (EC 5.3.3.9), no gene assigned. PMID 234423. Rhea 10463, 10460; KEGG R04565; MetaNetX MNXR103960.
- prostaglandin B1 <-> prostaglandin C1 in the cytosol. MAR01402 (EC 5.3.3.9), no gene assigned. PMID 234423. Rhea 50555, 50552; MetaNetX MNXR103968.

Genes: PTGS2, PTGS1, PTGIS, PTGES3, PTGES2, PTGES, TBXAS1, RPP14, SCARF2, AKR1C3, DHRS4, CBR1, CBR3, PTGDS, HPGDS, HPGD, FAAH, PLPP1, LPIN2, PLPPR2, PLPPR4, PLPPR3, LPIN3, LPIN1, PLPP2, PLPP5, PLPP3, PLPP4, MGST1, GSTO2, GSTP1, MGST2, GSTT2, GSTZ1, GSTT2B, GSTM1, GSTM5, GSTM3, MGST3, GSTO1, GSTM4, GSTA4, GSTA3, GSTA5, GSTK1, GSTM2, GSTA1, GSTA2, ALOX15, ALOX15B